halo_metacycmodel_100 (Halo-GEM): GABA shunt
Organism: an organism that the file does not name
4 reactions and 5 genes.

1. glutamate decarboxylase B;glutamate decarboxylase A, EC 4.1.1.15
   L-glutamate + H+ => 4-aminobutanoate + CO2  (system)
   Genes: TD01GL003714

2. 4-aminobutyrate transaminase;gamma-aminobutyrate transaminase;4-aminobutyrate aminotransferase, EC 2.6.1.19
   2-oxoglutarate + 4-aminobutanoate <=> L-glutamate + succinate semialdehyde  (system)
   Genes: TD01GL003369 or TD01GL003508

3. glutamate dehydrogenase, EC 1.4.1.3
   L-glutamate + NAD(P)+ + H2O <=> 2-oxoglutarate + ammonium + NADH-P-OR-NOP + H+  (system)
   Genes: TD01GL000864

4. succinate semialdehyde dehydrogenase, NAD+-dependent;succinate-semialdehyde dehydrogenase (NAD+), EC 1.2.1.24
   NAD+ + succinate semialdehyde + H2O => NADH + 2 H+ + succinate  (system)
   Genes: TD01GL002821

Genes: TD01GL003714, TD01GL000864, TD01GL003369, TD01GL003508, TD01GL002821